Protocatechuate branch of beta-ketoadipate pathway in Klebsiella pneumoniae subsp. pneumoniae MGH 78578
Subsystem of Klebsiella pneumoniae MGH 78578 SEED model (ModelSEED/ProjectNotebooks), a genome-scale metabolic model of Klebsiella pneumoniae subsp. pneumoniae MGH 78578. It holds 4 reactions and 6 genes.

- H+ + 4-Carboxymuconolactone -> CO2 + 3-oxoadipate-enol-lactone in the cytosol. 4-Carboxymuconolactone carboxy-lyase (EC 4.1.1.44), encoded by (peg.1659) or (peg.3319).
- O2 + Protocatechuate -> 2 H+ + 3-Carboxy-cis,cis-muconate in the cytosol. Protocatechuate:oxygen 3,4-oxidoreductase (decyclizing) (EC 1.13.11.3), encoded by peg.1961 and peg.1962.
- 4-Carboxymuconolactone <-> H+ + 3-Carboxy-cis,cis-muconate in the cytosol. 2-Carboxy-2,5-dihydro-5-oxofuran-2-acetate lyase (decyclizing) (EC 5.5.1.2), encoded by peg.1548.
- Acetyl-CoA + Succinyl-CoA <-> CoA + 3-Oxoadipyl-CoA in the cytosol. Succinyl-CoA:acetyl-CoA C-acyltransferase (EC 2.3.1.16), encoded by peg.1481.